Streptomycin biosynthesis in Prevotella dentalis DSM 3688
Subsystem of 908937.9 (emmamglass/PATHGENN), a genome-scale metabolic model of Prevotella dentalis DSM 3688. It holds 5 reactions and 8 genes.
The model file names no subsystems; reactions are grouped by the subsystem or pathway that their identifiers have in BiGG, VMH, KEGG or MetaCyc, so a group may be only a fragment of its pathway.
The model names genes by KEGG entries, such as pdt:Prede_1313. These are probably homologs, not this organism's own genes.

- ATP + D-Glucose ⇌ ADP + H+ + D-glucose-6-phosphate in the cytosol. Hexokinase (EC 2.7.1.1, 2.7.1.2), encoded by pdt:Prede_1313 or pdt:Prede_2046.
- Glucose-1-phosphate + TTP ⇌ PPi + dTDPglucose in the cytosol. Dttp:Alpha-D-Glucose-1-Phosphate Thymidylyltransferase (EC 2.7.7.24), encoded by halr:EFA46_009355 or pdt:Prede_2042 or xyl:ET495_09035.
- dTDPglucose → dTDP-4-oxo-6-deoxy-D-glucose + H2O in the cytosol. Dtdp-Glucose 4,6-Dehydratase (EC 4.2.1.46), encoded by pdt:Prede_1662.
- dTDP-4-oxo-6-deoxy-D-glucose ⇌ dTDP-4-oxo-L-rhamnose in the cytosol. dTDP-4-dehydro-6-deoxy-D-glucose 3,5-epimerase (EC 5.1.3.13), encoded by pdt:Prede_2126.
- dTDP-4-oxo-L-rhamnose + NADPH + H+ ⇌ dTDP-rhamnose + NADP in the cytosol. Dtdp-4-Dehydrorhamnose Reductase (EC 1.1.1.133), encoded by pdt:Prede_2142.

Genes: pdt:Prede_1662, pdt:Prede_1313, pdt:Prede_2046, pdt:Prede_2142, pdt:Prede_2126, halr:EFA46_009355, pdt:Prede_2042, xyl:ET495_09035